Porphyrin and chlorophyll metabolism in Alteromonas macleodii
Subsystem of GEM-MIT1002_Prokka_SEED_model (C-CoMP-STC/GEM-mit1002), a genome-scale metabolic model of Alteromonas macleodii. It holds 15 reactions and 13 genes.
The model file names no subsystems; reactions are grouped by the subsystem or pathway that their identifiers have in BiGG, VMH, KEGG or MetaCyc, so a group may be only a fragment of its pathway.

- 4 H+ + UroporphyrinogenI -> 4 CO2 + CoproporphyrinogenI in the cytosol_0. Uroporphyrinogen I carboxy-lyase (EC 4.1.1.37), encoded by MIT1002_03796.
- ATP + H+ + Cob(I)yrinate diamide -> Triphosphate + Adenosyl cobyrinate diamide in the cytosol_0. ATP:cob(I)yrinic acid-a,c-diamide Cobeta-adenosyltransferase (EC 2.5.1.17), encoded by MIT1002_01644.
- 2 5-Aminolevulinate -> 2 H2O + H+ + Porphobilinogen in the cytosol_0. 5 aminolevulinate hydro lyase adding 5 aminolevulinate and cyclizing porphobilinogen forming (EC 4.2.1.24), encoded by MIT1002_00512.
- H2O + 4 Porphobilinogen -> 4 NH3 + Hydroxymethylbilane in the cytosol_0. porphobilinogen 4 2 carboxyethyl 3 carboxymethylpyrrol 2 ylmethyltransferase hydrolysing (EC 2.5.1.61, 4.3.1.8), encoded by MIT1002_00102.
- 5-Aminolevulinate <-> L-Glutamate1-semialdehyde in the cytosol_0. (S)-4-Amino-5-oxopentanoate 4,5-aminomutase (EC 5.4.3.8), encoded by MIT1002_00422.
- NADPH + H+ + L-Glutamyl-tRNA-Glu <-> NADP + L-Glutamate1-semialdehyde + tRNA-Glu in the cytosol_0. L glutamate semialdehyde NADP plus oxidoreductaseL glutamyl tRNAGlu forming (EC 1.2.1.70), encoded by MIT1002_01513.
- ATP + L-Glutamate + tRNA-Glu -> PPi + AMP + H+ + L-Glutamyl-tRNA-Glu in the cytosol_0. L-Glutamate:tRNA(Glu) ligase (AMP-forming) (EC 6.1.1.17, 6.1.1.24), encoded by MIT1002_01402.
- ATP + H+ + Cobinamide -> Triphosphate + Adenosyl cobinamide in the cytosol_0. ATP:cobinamide Cobeta-adenosyltransferase (EC 2.5.1.17), encoded by MIT1002_01644.
- ATP + Cbl -> Calomide + Triphosphate in the cytosol_0. ATP:cob(I)alamin Co-beta-adenosyltransferase (EC 2.5.1.17), encoded by MIT1002_01644.
- 2 H+ + Siroheme <-> Sirohydrochlorin + Fe2+ in the cytosol_0. S-Adenosyl-L-methionine:uroporphyrin-III C-methyltransferase (EC 4.99.1.4), encoded by MIT1002_00701.
- Protoporphyrin + Fe2+ <-> Heme + 2 H+ in the cytosol_0. protoheme ferro lyase protoporphyrin forming (EC 4.99.1.1), encoded by MIT1002_03783.
- O2 + 4 H+ + 4 Fe2+ -> 2 H2O + 4 fe3 in the cytosol_0. Fe(II):oxygen oxidoreductase (EC 1.16.3.1), encoded by MIT1002_02126 or MIT1002_02127.
- 4 H+ + UroporphyrinogenIII -> 4 CO2 + CoproporphyrinogenIII in the cytosol_0. Uroporphyrinogen-III carboxy-lyase (EC 4.1.1.37), encoded by MIT1002_03796.
- 2 S-Adenosyl-L-methionine + CoproporphyrinogenIII -> 2 CO2 + 2 L-Methionine + ProtoporphyrinogenIX + 2 5'-Deoxyadenosine in the cytosol_0. coproporphyrinogen III S adenosyl L methionine oxidoreductasedecarboxylating (EC 1.3.98.3, 1.3.99.22), encoded by MIT1002_02323.
- O2 + 2 H+ + CoproporphyrinogenIII -> 2 H2O + 2 CO2 + ProtoporphyrinogenIX in the cytosol_0. Coproporphyrinogen:oxygen oxidoreductase(decarboxylating) (EC 1.3.3.3), encoded by MIT1002_00026.

Genes: MIT1002_03783, MIT1002_03796, MIT1002_00102, MIT1002_01644, MIT1002_01402, MIT1002_00512, MIT1002_00422, MIT1002_02323, MIT1002_00026, MIT1002_02126, MIT1002_02127, MIT1002_00701, MIT1002_01513